One subsystem of 334413.6 (emmamglass/PATHGENN), a genome-scale metabolic model of Finegoldia magna ATCC 29328: 9 reactions and 13 genes.
The model file names no subsystems; reactions are grouped by the subsystem or pathway that their identifiers have in BiGG, VMH, KEGG or MetaCyc, so a group may be only a fragment of its pathway.
The model names genes by KEGG entries, such as fma:FMG_0391. These are probably homologs, not this organism's own genes.

1. 5-fluorouridine:phosphate alpha-D-ribosyltransferase, EC 2.4.2.3
   5-FU + Ribose 1-phosphate => 5-Fluorouridine + Phosphate  (cytosol)
   Genes: fma:FMG_0391 or glo:Glov_2578

2. ATP:5-fluorouridine 5'-phosphotransferase, EC 2.7.1.48
   ATP + 5-Fluorouridine <=> 5-Fluorouridine monophosphate + ADP + H+  (cytosol)
   Genes: fma:FMG_0602 or fma:FMG_1450

3. 5'-deoxy-5-fluorocytidine aminohydrolase, EC 3.5.4.5
   5'-Deoxy-5-fluorocytidine + H2O + H+ <=> Doxifluridine + NH3  (cytosol)
   Genes: fma:FMG_0735 or sagp:V193_04415 or fpr:FP2_09840

4. 6-Methylthiopurine 5'-Monophosphate Ribonucleotide:Diphosphate Phospho-D-Ribosyltransferase, EC 2.4.2.8
   6-Methylmercaptopurine + PRPP <=> 6-Methylthioinosine-5'-monophosphate + PPi + H+  (cytosol)
   Genes: fma:FMG_0806 or fma:FMG_0995

5. 6-Thioinosine 5'-Monophosphate:Diphosphate Phospho-D-Ribosyltransferase, EC 2.4.2.8
   Mercaptopurine + PRPP <=> 6-Thioinosine 5'-monophosphate + PPi + H+  (cytosol)
   Genes: fma:FMG_0806 or fma:FMG_0995

6. 6-thioinosine 5'-monophosphate:NAD+ oxidoreductase, EC 1.1.1.205
   6-Thioinosine 5'-monophosphate + H2O + NAD <=> 6-Thioxanthine 5'-monophosphate + NADH + H+  (cytosol)
   Genes: tpi:TREPR_0226 or fma:FMG_0309

7. 6-Thioxanthine 5'-Monophosphate:L-Glutamine Amido-Ligase (Amp-Forming), EC 6.3.5.2
   H2O + ATP + L-Glutamine + 6-Thioxanthine 5'-monophosphate <=> 6-Thioguanosine monophosphate + PPi + AMP + L-Glutamate + 3 H+  (cytosol)
   Genes: fma:FMG_0314

8. 6-Thioguanosine Monophosphate:Diphosphate Phospho-D-Ribosyltransferase, EC 2.4.2.8
   Thioguanine + PRPP <=> 6-Thioguanosine monophosphate + PPi + H+  (cytosol)
   Genes: fma:FMG_0806 or fma:FMG_0995

9. ATP:5-fluorodeoxyuridine 5'-phosphotransferase, EC 2.7.1.21
   Floxuridine + ATP <=> 5-Fluorodeoxyuridine monophosphate + ADP + H+  (cytosol)
   Genes: fma:FMG_0715

Subsystem: Drug metabolism - other enzymes